S93_minglc_871_04-11-2021 (andreas-wagner-uzh/community-assembly-2022): Glyoxylate and dicarboxylate metabolism
Organism: an organism or community that the file does not name
4 reactions.
The model file names no subsystems; reactions are grouped by the subsystem or pathway that their identifiers have in BiGG, VMH, KEGG or MetaCyc, so a group may be only a fragment of its pathway.

1. Oxalate carboxy-lyase (R00522)
   oxa -> CO2 + for  (cytosol)

2. (3R)-3-Hydroxybutanoyl-CoA hydro-lyase (R03027)
   (R)-3-Hydroxybutanoyl-CoA <-> H2O + b2coa  (cytosol)

3. D-Glycerate:NAD+ oxidoreductase (carboxylating) (R01749)
   NAD + CO2 + glyc-R -> NADH + H+ + Oxaloglycolate  (cytosol)

4. rxn01012 (R01390)
   Dihydroxyfumarate -> CO2 + hpyr  (cytosol)